4_gapfilling_aucome (AuReMe/MeneVal): methanogenesis from acetate
Organism: an organism or community that the file does not name
3 reactions and 7 genes.

reaction | equation | compartment | EC | gene rule | PMID
carbon-monoxide dehydrogenase (ferredoxin) | carbon monoxide + H2O + 2 an oxidized ferredoxin [iron-sulfur] cluster <-> CO2 + 2 a reduced ferredoxin [iron-sulfur] cluster + 2 H+ | cytosol | - | (c1006) or (c3446) | -
Acetate kinase | ATP + acetate <-> ADP + acetyl phosphate | cytosol | - | (c4530) or (c2838) | -
Phosphate acetyltransferase | phosphate + acetyl-CoA <-> CoA + acetyl phosphate | cytosol | - | (c2983) or (c2840) or (c2988) | -

Genes: c1006, c3446, c4530, c2838, c2983, c2840, c2988